Lactobacillus parabuchneri strain DSM 15352 (Tjmoutinho/Lactobacillus): alpha-Linolenic acid metabolism
Organism: Lentilactobacillus parabuchneri
3 reactions and 3 genes.
The model file names no subsystems; reactions are grouped by the subsystem or pathway that their identifiers have in BiGG, VMH, KEGG or MetaCyc, so a group may be only a fragment of its pathway.

- NAD + 3-Hydroxy-OPC8-CoA ⇌ NADH + H+ + 3-Oxo-OPC8-CoA in the cytosol. rxn07680 (EC 1.1.1.211, 1.1.1.35), encoded by 152331_._3_._peg_._2107 or 152331_._3_._peg_._278 or 152331_._3_._peg_._786.
- NAD + 3-Hydroxy-OPC4-CoA ⇌ NADH + H+ + 3-Oxo-OPC4-CoA in the cytosol. rxn07688 (EC 1.1.1.211, 1.1.1.35), encoded by 152331_._3_._peg_._2107 or 152331_._3_._peg_._278 or 152331_._3_._peg_._786.
- NAD + 3-Hydroxy-OPC6-CoA ⇌ NADH + H+ + 3-Oxo-OPC6-CoA in the cytosol. rxn07684 (EC 1.1.1.211, 1.1.1.35), encoded by 152331_._3_._peg_._2107 or 152331_._3_._peg_._278 or 152331_._3_._peg_._786.

Genes: 152331_._3_._peg_._2107, 152331_._3_._peg_._278, 152331_._3_._peg_._786